D-Alanine metabolism in Herminiimonas arsenicoxydans
Subsystem of Path2Models BMID000000141491, a genome-scale metabolic model of Herminiimonas arsenicoxydans. It holds 3 reactions and 6 genes.
The model assigns no subsystems; reactions are grouped by the KEGG pathway of their KEGG reaction, so a group may be only a fragment of its pathway. Arrows are two-way because the pipeline did not curate directions.

1. D-alanine:D-alanine ligase (ADP-forming) (MNXR614_i), EC 6.3.2.4
   H(+) + D-alanyl-D-alanine + ADP + phosphate <=> 2 D-alanine zwitterion + ATP  (intracellular)
   Genes: HEAR2809 or MetaCyc_GJCA_2702_MONOMER

2. D-Alanine:2-oxoglutarate aminotransferase (MNXR629_i), EC 2.6.1.21
   pyruvate + D-glutamate <=> D-alanine zwitterion + 2-oxoglutarate  (intracellular)
   Genes: HEAR3000 or MetaCyc_GJCA_2891_MONOMER

3. alanine racemase (MNXR626_i), EC 5.1.1.1
   D-alanine zwitterion <=> L-alanine zwitterion  (intracellular)
   Genes: HEAR1759 or MetaCyc_GJCA_1695_MONOMER